One subsystem of filtered-Reactions.tbl (DriesClose/Validation-PaRMMoSaHN), a genome-scale metabolic model of an organism or community that the file does not name: 19 reactions and 5 genes.

1. ATP:L-homoserine O-phosphotransferase, EC 2.7.1.39
   ATP + L-Homoserine → H+ + ADP + O-Phospho-L-homoserine  (cytosol)
   Genes: MAHDIM_06605

2. O-phosphorylhomoserine:selenocysteine Se-(3-amino-3-carboxypropyl)transferase, EC 2.5.1.48
   O-Phospho-L-homoserine + Selenocysteine → Phosphate + Selenocystathionine  (cytosol)
   Genes: MAHDIM_00730 or MAHDIM_04655 or MAHDIM_11165

3. Selenocystathionine L-homocysteine-lyase (deaminating), EC 4.4.1.13, 4.4.1.6, 4.4.1.8
   H2O + Selenocystathionine → Pyruvate + NH3 + Selenohomocysteine  (cytosol)
   Genes: MAHDIM_00730 or MAHDIM_04655

4. L-Cystine L-Cysteine-lyase (deaminating), EC 4.4.1.1, 4.2.1.15
   H2O + L-Cystine ⇌ Pyruvate + NH3 + Thiocysteine  (cytosol)
   Genes: MAHDIM_00730 or MAHDIM_04655 or MAHDIM_11165

5. 5-methyltetrahydropteroyltri-L-glutamate:L-selenohomocysteine Se-methyltransferase, EC 2.1.1.14
   5-Methyltetrahydropteroyltri-L-glutamate + Selenohomocysteine ⇌ Tetrahydropteroyltri-L-glutamate + Selenomethionine  (cytosol)
   Genes: MAHDIM_07165

6. O-Acetylhomoserine succinate-lyase (adding cysteine), EC 2.5.1.48
   Selenocysteine + O-Acetylhomoserine ⇌ H+ + Acetate + Selenocystathionine  (cytosol)
   Genes: MAHDIM_00730 or MAHDIM_04655 or MAHDIM_11165

7. O-Acetyl-L-homoserine succinate-lyase (adding cysteine), EC 2.5.1.48
   O-Acetyl-L-homoserine + L-Cysteine ⇌ H+ + Acetate + Cystathionine  (cytosol)
   Genes: MAHDIM_00730 or MAHDIM_04655 or MAHDIM_11165

8. Cystathionine L-homocysteine-lyase (deaminating), EC 4.4.1.13, 4.4.1.6, 4.4.1.8
   H2O + Cystathionine → Pyruvate + NH3 + Homocysteine  (cytosol)
   Genes: MAHDIM_00730 or MAHDIM_04655

9. 5-Methyltetrahydropteroyltri-L-glutamate:L-homocysteine S-methyltransferase, EC 2.1.1.14
   Homocysteine + 5-Methyltetrahydropteroyltri-L-glutamate → L-Methionine + Tetrahydropteroyltri-L-glutamate  (cytosol)
   Genes: MAHDIM_07165

10. O4-succinyl-L-homoserine:hydrogen sulfide S-(3-amino-3-carboxypropyl)transferase, EC 2.5.1.48
   H2S + O-Succinyl-L-homoserine ⇌ Homocysteine + Succinate  (cytosol)
   Genes: MAHDIM_00730 or MAHDIM_04655 or MAHDIM_11165

11. O-Succinyl-L-homoserine succinate-lyase (adding cysteine), EC 2.5.1.48
   H+ + Cystathionine + Succinate ⇌ L-Cysteine + O-Succinyl-L-homoserine  (cytosol)
   Genes: MAHDIM_00730 or MAHDIM_04655 or MAHDIM_11165

12. L-Cysteine hydrogen-sulfide-lyase (deaminating; pyruvate-forming), EC 4.4.1.1, 4.2.1.15
   H2O + L-Cysteine → H+ + Pyruvate + NH3 + H2S  (cytosol)
   Genes: MAHDIM_00730 or MAHDIM_04655 or MAHDIM_11165

13. O-Succinyl-L-homoserine succinate-lyase (adding cysteine), EC 2.5.1.48
   L-Cysteine + O-Succinyl-L-homoserine ⇌ H+ + Succinate + (2R)-2-azaniumyl-4-{[(2R)-2-azaniumyl-2-carboxylatoethyl]sulfanyl}butanoate  (cytosol)
   Genes: MAHDIM_00730 or MAHDIM_04655 or MAHDIM_11165

14. O4-succinyl-L-homoserine:L-selenocysteine Se-(3-amino-3-carboxypropyl)transferase, EC 2.5.1.48
   Selenocysteine + O-Succinylhomoserine ⇌ H+ + Succinate + Selenocystathionine  (cytosol)
   Genes: MAHDIM_00730 or MAHDIM_04655 or MAHDIM_11165

15. O-phosphorylhomoserine:selenocysteine Se-(3-amino-3-carboxypropyl)transferase, EC 2.5.1.48
   Selenocysteine + O-Phosphorylhomoserine ⇌ Phosphate + H+ + Selenocystathionine  (cytosol)
   Genes: MAHDIM_00730 or MAHDIM_04655 or MAHDIM_11165

16. L-cystathionine L-homocysteine-lyase (deaminating; pyruvate-forming), EC 4.4.1.13, 4.4.1.6, 4.4.1.8
   H2O + (2R)-2-azaniumyl-4-{[(2R)-2-azaniumyl-2-carboxylatoethyl]sulfanyl}butanoate → Pyruvate + NH3 + Homocysteine  (cytosol)
   Genes: MAHDIM_00730 or MAHDIM_04655

17. O-succinylhomoserine lyase (methanethiol), EC 2.5.1.48
   MTTL + O-Succinyl-L-homoserine → H+ + L-Methionine + Succinate  (cytosol)
   Genes: MAHDIM_00730 or MAHDIM_04655 or MAHDIM_11165

18. S-Alkyl-L-cysteine alkylthiol-lyase (deaminating), EC 4.4.1.13, 4.4.1.6, 4.4.1.8
   H2O + H+ + S-Alkyl-L-cysteine → Pyruvate + NH3 + Alkyl thiol  (cytosol)
   Genes: MAHDIM_00730 or MAHDIM_04655

19. RS-CH2-CH(NH3+)COO- thiol-lyase (deaminating), EC 4.4.1.13, 4.4.1.6, 4.4.1.8
   H2O + H+ + S-Aryl-L-cysteine → Pyruvate + NH3 + RSH  (cytosol)
   Genes: MAHDIM_00730 or MAHDIM_04655

Subsystem: L-methionine biosynthesis II (plants)